GCF_964249565.1 (pascalaldo/bigg_models_data), a genome-scale metabolic model of an organism or community that the file does not name: subsystems with one or two reactions
The model file names no subsystems; reactions are grouped by the subsystem or pathway that their identifiers have in BiGG, VMH, KEGG or MetaCyc, so a group may be only a fragment of its pathway.

1 2 Propanediol Catabolism
1. R Propane 1 2 diol dehydratase (12PPDRDH)
   (R)-Propane-1,2-diol → H2O + Propanal  (cytosol)

Alternate Carbon
1. 1,3-propanediol dehydrogenase (13PPDH2_1)
   H+ + L-Lactaldehyde + NADPH ⇌ 1,3-Propanediol + NADP+  (cytosol)
   Genes: CLOINNGCF_964249565_16075

Pantothenate and CoA biosynthesis
1. 2-dehydropantoate formaldehyde-lyase (3-methyl-2-oxobutanoate-forming) (2DHPFALDL), EC 2.1.2.11, 4.1.2.12
   2-Dehydropantoate ⇌ 3-Methyl-2-oxobutanoate + Formaldehyde  (cytosol)

Benzoate degradation
1. 3-oxoadipyl-CoA thiolase (3OXCOAT), EC 2.3.1.16, 2.3.1.174
   CoA + 3-Oxoadipyl-CoA → Acetyl-CoA + Succinyl-CoA  (cytosol)
   Genes: CLOINNGCF_964249565_17525 or CLOINNGCF_964249565_17530
2. 4 carboxymuconolactone decarboxylase (CMLDC), EC 4.1.1.44
   4-Carboxymuconolactone + H+ → 5-Oxo-4,5-dihydrofuran-2-acetate + CO2  (cytosol)
   Genes: CLOINNGCF_964249565_02915

Urea cycle and metabolism of amino groups
1. 4-Aminobutyraldehyde:NAD+ oxidoreductase (4ABUTD), EC 1.2.1.3
   4-Aminobutanal + H2O + NADP+ ⇌ 4-Aminobutanoate + 2 H+ + NADPH  (cytosol)

Aromatic Acid Breakdown
1. Aldehyde dehydrogenase  4 hydroxyphenylacetaldehyde  NAD (4HALDD), EC 1.2.1.53
   4-Hydroxyphenylacetaldehyde + H2O + NAD+ ⇌ 4-Hydroxyphenylacetate + 2 H+ + NADH  (cytosol)
   Genes: CLOINNGCF_964249565_09230
2. OPET decarboxylase (OPETDC)
   5-Carboxy-2-oxohept-3-enedioate + H+ → 2-Hydroxyhepta-2-4-dienedioate + CO2  (cytosol)

Riboflavin metabolism
1. Acid phosphatase (FMN) (ACP1_FMN), EC 3.1.3.102, 3.1.3.2
   FMN C17H19N4O9P + H2O → Phosphate + Riboflavin C17H20N4O6  (cytosol)
   Genes: CLOINNGCF_964249565_08735 or CLOINNGCF_964249565_08740 or CLOINNGCF_964249565_16270

Alternate Carbon, Butanediol Metabolism
1. Acetoin dehydrogenase (ACTD2)
   R Acetoin + CoA + NAD+ → Acetaldehyde + Acetyl-CoA + H+ + NADH  (cytosol)
   Genes: CLOINNGCF_964249565_15955 or CLOINNGCF_964249565_16435

Pyruvate Met
1. Acylphosphatase (2) (ACYP_2), EC 3.6.1.7
   Acetyl phosphate + H2O → Acetate + H+ + Phosphate  (cytosol)

Selenoamino acid metabolism
1. Selenate adenylyltransferase (SELADT), EC 2.7.7.4
   ATP + H+ + Selenate → Adenylylselenate + Diphosphate  (cytosol)
2. Adenylyl-selenate kinase (ADSELK), EC 2.7.1.25
   Adenylylselenate + ATP → 3'-Phosphoadenylylselenate + ADP + H+  (cytosol)

aminophosphonate metabolism
1. 2 aminoethylphosphonate pyruvate transaminase (AEPPYRTA), EC 2.6.1.37
   2-Aminoethylphosphonate + Pyruvate → Phosphonoacetaldehyde + L-Alanine + H+  (cytosol)
   Genes: CLOINNGCF_964249565_05075
2. Phosphonoacetaldehyde hydrolase (PALDH), EC 3.11.1.1
   Phosphonoacetaldehyde + H2O → Acetaldehyde + Phosphate  (cytosol)
   Genes: CLOINNGCF_964249565_05075

Coenzymes and prosthetic groups
1. 4 amino 5 hydroxymethyl 2 methylpyrimidine synthetase (AHMMPS_1)
   5-amino-1-(5-phospho-D-ribosyl)imidazole + H2O → 4-Amino-5-hydroxymethyl-2-methylpyrimidine + Glycolaldehyde + 0.5 O2 + Phosphate  (cytosol)
   Genes: CLOINNGCF_964249565_11260
2. Heme B synthesis reaction (FCLT_2), EC 4.99.1.1
   Fe2+ + Protoporphyrin → 2 H+ + Protoheme  (cytosol)

Purine metabolism (De novo)
1. Phosphoribosylaminoimidazole carboxylase  ATP dependent (AIRC1)
   5-amino-1-(5-phospho-D-ribosyl)imidazole + ATP + CO2 + H2O → 5-amino-1-(5-phospho-D-ribosyl)imidazole-4-carboxylate + ADP + 2 H+ + Phosphate  (cytosol)
   Genes: CLOINNGCF_964249565_14155
2. Phosphoribosylamine---glycine ligase (PPRGL), EC 6.3.4.13
   ATP + Glycine + 5-Phospho-beta-D-ribosylamine ⇌ ADP + N1-(5-Phospho-D-ribosyl)glycinamide + H+ + Phosphate  (cytosol)
   Genes: CLOINNGCF_964249565_03610

IMP Biosynthesis
1. Phosphoribosylaminoimidazole carboxylase (AIRCr), EC 4.1.1.21
   5-amino-1-(5-phospho-D-ribosyl)imidazole + CO2 ⇌ 5-amino-1-(5-phospho-D-ribosyl)imidazole-4-carboxylate + H+  (cytosol)
   Genes: CLOINNGCF_964249565_14155

Stickland Reaction
1. D-alanine transaminase (ALATA_D), EC 2.6.1.21
   2-Oxoglutarate + D-Alanine ⇌ D-Glutamate + Pyruvate  (cytosol)
   Genes: CLOINNGCF_964249565_14765 or CLOINNGCF_964249565_14840
2. OIVD2E
   (S)-3-Methyl-2-oxopentanoate + CoA + 4 H+ + NAD+ → CO2 + 2-methylbutanoyl-CoA + NADH  (cytosol)

Vitamin B12 and protoheme metabolism
1. SAMU3
   S-Adenosyl-L-methionine + 7 H+ + Uroporphyrinogen III → S-Adenosyl-L-homocysteine + Precorrin-1  (cytosol)
   Genes: CLOINNGCF_964249565_06755
2. ALMPC
   S-Adenosyl-L-methionine + Precorrin-1 → S-Adenosyl-L-homocysteine + Dihydrosirohydrochlorin + 8 H+  (cytosol)
   Genes: CLOINNGCF_964249565_06755

Other Amino Acid Metabolism
1. Amidase (AMID4), EC 3.5.1.4
   Acetamide + H2O → Acetate + Ammonium  (cytosol)
   Genes: CLOINNGCF_964249565_04200
2. NH4OH dissociation (NH4OHDs)
   H+ + Ammonium hydroxide ⇌ H2O + Ammonium  (cytosol)

Cofactor and Prosthetic Group Biosynthesis, Pantothenate and CoA Biosynthesis
1. ATP:pantetheine-4'-phosphate adenylyltransferase (APPAT), EC 2.7.7.3
   ATP + H+ + Pantetheine 4'-phosphate → Dephospho-CoA + Diphosphate  (cytosol)
   Genes: CLOINNGCF_964249565_06640

Cell Envelope Biosynthesis, Cellulose Metabolism
1. Beta glucosidase  periplasmic (BGLApp)
   Cellobiose + H2O → 2 D-Glucose  (periplasm)

Alternate Carbon and Nitrogen source, Nucleotide Metabolism
1. Beta ureidopropionase (BUP)
   3-Ureidoisobutyrate + H2O + 2 H+ → L-3-Amino-isobutanoate + CO2 + Ammonium  (cytosol)
   Genes: CLOINNGCF_964249565_20955

ROS Detoxification
1. Catalase (CAT), EC 1.11.1.21, 1.11.1.6
   2 Hydrogen peroxide → 2 H2O + O2  (cytosol)
   Genes: CLOINNGCF_964249565_13255
2. Superoxide dismutase (SPODM), EC 1.15.1.1
   2 H+ + 2 Superoxide anion → Hydrogen peroxide + O2  (cytosol)
   Genes: CLOINNGCF_964249565_20990

Carbon metabolism
1. MNXR26399 (COCO2)
   Carbon monoxide + 2 Oxidized ferredoxin + H2O ⇌ CO2 + 2 Reduced ferredoxin + 2 H+  (cytosol)

Membrane bioenergetics
1. Menaquinol oxidase  71 protons (CYTB_B2)
   2 H+ [cytosol] + Menaquinol 7 [cytosol] + 0.5 O2 [cytosol] → H2O [cytosol] + 2 H+ [extracellular space] + Menaquinone 7 [cytosol]
   Genes: CLOINNGCF_964249565_21095
2. FMN reductase  NADPH dependent (FMNRy)
   FMN C17H19N4O9P + H+ + NADPH → Flavin mononucleotide reduced C17H21N4O9P + NADP+  (cytosol)
   Genes: CLOINNGCF_964249565_13940

Folate biosynthesis
1. Dihydroneopterin aldolase (DHNPA_1)
   Dihydroneopterin → 2 Amino 4 hydroxy 6 hydroxymethyl 7 8 dihydropteridine + Glycolaldehyde  (cytosol)
2. Dihydropteroate synthase (DHPS)
   2 Amino 4 hydroxy 6 hydroxymethyl 7 8 dihydropteridine + 4-Aminobenzoate → Dihydropteroate + H2O  (cytosol)

Fatty acid activation
1. Fatty acid  CoA ligase  hexadecanoate (FACOAL160), EC 6.2.1.3
   ATP + CoA + Hexadecanoate (n-C16:0) → AMP + Palmitoyl-CoA (n-C16:0CoA) + Diphosphate  (cytosol)

Energy Metabolism
1. Menaquinone:FAD oxidoreductase (FADMQOR)
   FADH2 + Menaquinone 8 → FAD + Menaquinol 8  (cytosol)
   Genes: CLOINNGCF_964249565_17510

Phosphate and sulfur
1. FMN dependent monooxygenase  taurine (FDMO4_1)
   Flavin mononucleotide reduced C17H21N4O9P + O2 + Taurine → Aminoacetaldehyde C2H5NO + FMN C17H19N4O9P + H2O + H+ + Sulfite  (cytosol)
2. Sulfite reductase  NADPH2 (SULR_1), EC 1.8.1.2
   3 H2O + Hydrogen sulfide + 3 NADP+ ⇌ 5 H+ + 3 NADPH + Sulfite  (cytosol)

Cholesterol metabolism
1. Farnesyltranstransferase (FRTT), EC 2.5.1.29
   Farnesyl diphosphate + Isopentenyl diphosphate → Geranylgeranyl diphosphate + Diphosphate  (cytosol)
   Genes: CLOINNGCF_964249565_01650

Alternate Carbon source
1. D Galactosamine transport via PEPPyr  periplasm (GALAMPTSpp)
   D Galactosamine C6H13NO5 [periplasm] + Phosphoenolpyruvate [cytosol] → D Galactosamine 6 phosphate C6H14NO8P [cytosol] + Pyruvate [cytosol]
   Genes: CLOINNGCF_964249565_12845 and CLOINNGCF_964249565_15595 and CLOINNGCF_964249565_15600
2. N Acetyl D Galactosamine 6 phosphate isomerase (GALAM6PISO), EC 5.3.1.-
   D Galactosamine 6 phosphate C6H14NO8P + H2O → Ammonium + D-Tagatose 6-phosphate  (cytosol)
   Genes: CLOINNGCF_964249565_15605

Alternate Carbon, Ascorbate and Aldarate Metabolism
1. Glucoronate dehydrogenase (GLCURDH)
   D-Glucuronate + H2O + NAD+ ⇌ D-Glucarate + 2 H+ + NADH  (cytosol)

Putative Transporters
1. 4-aminobutyrate/glutamate antiport (GLUABUTt7)
   4-Aminobutanoate [cytosol] + L-Glutamate [extracellular space] ⇌ 4-Aminobutanoate [extracellular space] + L-Glutamate [cytosol]
   Genes: CLOINNGCF_964249565_16830

Glyoxylate Metabolism
1. Glycerate kinase (GLYCK), EC 2.7.1.31
   ATP + (R)-Glycerate → 3-Phospho-D-glycerate + ADP + H+  (cytosol)
   Genes: CLOINNGCF_964249565_03045 or CLOINNGCF_964249565_16605
2. Glycolate dehydrogenase (NAD) (GLYCLTDx), EC 1.1.1.26, 1.1.1.29, 1.1.1.79
   Glyoxylate + H+ + NADH → Glycolate + NAD+  (cytosol)
   Genes: CLOINNGCF_964249565_15730

Glyoxylate and dicarboxylate metabolism
1. Glycolate oxidase (GLYCTO1), EC 1.1.3.15
   Glycolate + O2 → Glyoxylate + Hydrogen peroxide  (cytosol)
2. (3R)-3-Hydroxybutanoyl-CoA hydro-lyase (HBCHLR), EC 4.2.1.55
   (R)-3-Hydroxybutyryl-CoA ⇌ Crotonoyl-CoA + H2O  (cytosol)
   Genes: CLOINNGCF_964249565_17500

Calvin cycle/Pentose phosphate pathway
1. Glyoxalase I; Ni-dependent (GLYOX_1), EC 4.4.1.5
   (R)-S-Lactoylglutathione ⇌ Reduced glutathione + Methylglyoxal  (cytosol)

Glutathione metabolism
1. Glutathione hydralase (periplasmic) (GTHRDH_syn), EC 3.4.19.13
   Reduced glutathione + H2O → Cys Gly + L-Glutamate  (cytosol)
   Genes: CLOINNGCF_964249565_03455

Nitrite metabolism
1. Hydroxylamine reductase (HAMR), EC 1.7.1.10, 1.7.99.1
   2 H+ + Hydroxylamine + NADH ⇌ H2O + NAD+ + Ammonium  (cytosol)
   Genes: CLOINNGCF_964249565_12200

Sulfite metabolism
1. 3-Mercaptopyruvate:Cyanide Sulfurtransferase (HMR_6515)
   Mercaptopyruvate + Sulfite → Pyruvate + Thiosulfate  (cytosol)

Heme Degradation
1. Heme oxygenase 1 (HOXG), EC 1.14.99.3
   5 H+ + 3 NADPH + 3 O2 + Protoheme → Biliverdin cytosol + Carbon monoxide + Fe2+ + 3 H2O + 3 NADP+  (cytosol)

Citrate cycle (TCA cycle)
1. Isocitrate dehydrogenase (NAD) (ICDHx), EC 1.1.1.286, 1.1.1.41
   Isocitrate + NAD+ ⇌ 2-Oxoglutarate + CO2 + NADH  (cytosol)
   Genes: CLOINNGCF_964249565_01045

Polyprenyl Metabolism
1. IPDPUDCT
   Geranylgeranyl diphosphate + 7 Isopentenyl diphosphate + H+ → 7 Diphosphate + Undecaprenyl diphosphate  (cytosol)

Amino acid metabolism: Valine, Leucine and Isoleucine biosynthesis
1. Ketol-acid reductoisomerase (KARI_1)
   (S)-2-Aceto-2-hydroxybutanoate → (R)-3-Hydroxy-3-methyl-2-oxopentanoate  (cytosol)
   Genes: CLOINNGCF_964249565_10610
2. Ketol-acid reductoisomerase, (R)-2,3-Dihydroxy-3-methylpentanoate forming (KARI_23dhmp_1)
   (R)-3-Hydroxy-3-methyl-2-oxopentanoate + H+ + NADPH → (R)-2,3-Dihydroxy-3-methylpentanoate + NADP+  (cytosol)
   Genes: CLOINNGCF_964249565_10610

Fatty acid elongation
1. B-ketoacyl synthetase (palmitate, n-C16:0) (KAS8), EC 2.3.1.41, 2.3.1.85
   Acetyl-CoA + 20 H+ + 7 Malonyl CoA + 14 NADPH → 7 CO2 + 8 CoA + 6 H2O + Hexadecanoate (n-C16:0) + 14 NADP+  (cytosol)
   Genes: (CLOINNGCF_964249565_00720 and CLOINNGCF_964249565_00725) or (CLOINNGCF_964249565_00720 and CLOINNGCF_964249565_00725 and CLOINNGCF_964249565_00730)

Terpenoid backbone biosynthesis
1. MECDPDH4E
   2-C-methyl-D-erythritol 2,4-cyclodiphosphate + Reduced ferredoxin + H+ ⇌ Oxidized ferredoxin + 1-hydroxy-2-methyl-2-(E)-butenyl 4-diphosphate + H2O  (cytosol)
   Genes: CLOINNGCF_964249565_01885

Propanoate metabolism
1. (S)-Methylmalonate semialdehyde:NAD+ oxidoreductase (CoA-propanoylating) (MMTSAO), EC 1.2.1.27
   CoA + (S)-Methylmalonate semialdehyde + NAD+ → CO2 + NADH + Propanoyl-CoA  (cytosol)

Cofactor biosynthesis: Folate biosynthesis
1. 5, 10 methylenetetrahydrofolate reductase NADPH (MTHFR3_1), EC 1.5.1.20
   2 H+ + 5,10-Methylenetetrahydrofolate + NADPH → 5-Methyltetrahydrofolate + NADP+  (cytosol)
   Genes: CLOINNGCF_964249565_15155

beta-Alanine metabolism
1. Nalpha-(beta-alanyl)-L-histidine hydrolase IR (NBAHH_ir)
   L-Carnosine + H2O → Beta-Alanine + L-Histidine  (cytosol)
   Genes: CLOINNGCF_964249565_18450

Other
1. Ammomnium proton dissociation (NH3c)
   H+ + Ammonia ⇌ Ammonium  (cytosol)
   Genes: none (spontaneous)

Redox Metabolism
1. Nitronate Monooxygenase (NMO)
   Ethanolamine + Reduced FMN + O2 → Acetaldehyde + FMN C17H19N4O9P + Nitrite + 6 H+  (cytosol)
2. MNXR84814 (SIRA2)
   6 Reduced ferredoxin + 8 H+ + Sulfite → 6 Oxidized ferredoxin + 3 H2O + Hydrogen sulfide  (cytosol)

Biomass and maintenance functions
1. Nucleoside-triphosphatase (ATP) (NTP1), EC 3.6.1.15, 3.6.1.3, 3.6.1.5, 3.6.1.8, 3.6.3.1, 3.6.3.10, 3.6.3.11, 3.6.3.12, 3.6.3.14, 3.6.3.15, 3.6.3.16, 3.6.3.17, 3.6.3.18, 3.6.3.19, 3.6.3.2, 3.6.3.20, 3.6.3.21, 3.6.3.22, 3.6.3.23, 3.6.3.24, 3.6.3.25, 3.6.3.26, 3.6.3.27, 3.6.3.28, 3.6.3.29, 3.6.3.3, 3.6.3.30, 3.6.3.31, 3.6.3.32, 3.6.3.33, 3.6.3.34, 3.6.3.35, 3.6.3.36, 3.6.3.37, 3.6.3.38, 3.6.3.39, 3.6.3.4, 3.6.3.40, 3.6.3.41, 3.6.3.42, 3.6.3.43, 3.6.3.44, 3.6.3.46, 3.6.3.47, 3.6.3.48, 3.6.3.49, 3.6.3.5, 3.6.3.50, 3.6.3.51, 3.6.3.52, 3.6.3.53, 3.6.3.54, 3.6.3.6, 3.6.3.7, 3.6.3.8, 3.6.3.9, 3.6.4.1, 3.6.4.10, 3.6.4.11, 3.6.4.12, 3.6.4.13, 3.6.4.2, 3.6.4.3, 3.6.4.4, 3.6.4.5, 3.6.4.6, 3.6.4.7, 3.6.4.8, 3.6.4.9
   ATP + H2O → ADP + H+ + Phosphate  (cytosol)
   Genes: CLOINNGCF_964249565_20650
2. ATP maintenance requirement (ATPM), EC 3.6.1.15, 3.6.1.3, 3.6.1.5
   ATP + H2O → ADP + H+ + Phosphate  (cytosol)

Photorespiration/Glyoxylate Degredation
1. Oxalate decarboxylase (OXADC), EC 4.1.1.2
   H+ + Oxalate → CO2 + Formate  (cytosol)
   Genes: CLOINNGCF_964249565_07435

Vitamins and Cofactor Biosynthesis
1. Phosphopantothenate-cysteine ligase (PPNCL), EC 6.3.2.5
   D-4'-Phosphopantothenate + CTP + L-Cysteine → N-((R)-4-Phosphopantothenoyl)-L-cysteine + CDP + H+ + Phosphate  (cytosol)
   Genes: CLOINNGCF_964249565_00635

CoA Biosynthesis
1. 4'-Phosphopantothenate:L-cysteine ligase (PPNCL3), EC 6.3.2.5
   D-4'-Phosphopantothenate + ATP + L-Cysteine → N-((R)-4-Phosphopantothenoyl)-L-cysteine + AMP + H+ + Diphosphate  (cytosol)
   Genes: CLOINNGCF_964249565_00635

Translation
1. Pseudouridylate synthase (PSUDS)
   Alpha-D-Ribose 5-phosphate + Uracil → H2O + Pseudouridine 5 phosphate  (cytosol)
   Genes: CLOINNGCF_964249565_20215

Raffinose Metabolism
1. Raffinose hydrolyzing enzyme (RAFH), EC 3.2.1.26
   H2O + Raffinose → D-Fructose + Melibiose  (cytosol)
   Genes: CLOINNGCF_964249565_14835

Tryptophan metabolism
1. Tryptophan transaminase (TRPTA), EC 2.6.1.27
   2-Oxoglutarate + L-Tryptophan ⇌ L-Glutamate + Indolepyruvate  (cytosol)
   Genes: CLOINNGCF_964249565_11990

Aminosugar metabolism
1. UDP-N-acetyl-D-glucosamine 2-epimerase (Hydrolysis) (UAG2EMA), EC 3.2.1.183, 5.1.3.14, 5.1.3.7
   H2O + UDP-N-acetyl-D-glucosamine ⇌ N-Acetyl-D-mannosamine + H+ + UDP  (cytosol)
   Genes: CLOINNGCF_964249565_22130
2. UDP-N-acetylglucosamine 4-epimerase (UAG4Ei), EC 5.1.3.2, 5.1.3.7
   UDP-N-acetyl-D-glucosamine ⇌ UDP-N-acetyl-D-galactosamine  (cytosol)
   Genes: CLOINNGCF_964249565_22130

Amino sugar and nucleotide sugar metabolism
1. UAGHD
   H+ + NADH + UDP-N-acetyl-3-O-(1-carboxyvinyl)-D-glucosamine → NAD+ + UDP-N-acetylmuramate  (cytosol)
   Genes: CLOINNGCF_964249565_13775

Channel-type facilitator
1. Cation Diffusion Facilitator (Cdf) Tcdb:2.A.4.2.3 (r2465_1)
   Zinc [extracellular space] → Zinc [cytosol]
   Genes: CLOINNGCF_964249565_01340 or CLOINNGCF_964249565_10535 or CLOINNGCF_964249565_16585 or CLOINNGCF_964249565_21185